A KEGG organism pathway
Organism: Sphingopyxis sp. OPL5 (Prokaryotes > Bacteria > Alphaproteobacteria > Sphingopyxis)
Derived from the reference map by orthology, which does not show that the pathway is active here.
Only part of this genome's gene assignments is listed here.

Reaction sequence 1 (genes listed for only part of it):
(1) Propanoyl-CoA => (S)-Methylmalonyl-CoA. Reaction R01859.
(2) (S)-Methylmalonyl-CoA <=> (R)-Methylmalonyl-CoA. (R)-Methylmalonyl-CoA <=> (S)-Methylmalonyl-CoA (R02765, EC 5.1.99.1). Catalysed by methylmalonyl-CoA/ethylmalonyl-CoA epimerase: mce (EEB18_020525).
(3) (R)-Methylmalonyl-CoA <=> Succinyl-CoA (R00833, EC 5.4.99.2). Catalysed by methylmalonyl-CoA mutase: scpA (EEB18_020520).

Further reactions:
  4-Methyl-2-oxopentanoate + Thiamin diphosphate => 3-Methyl-1-hydroxybutyl-ThPP. 4-Methyl-2-oxopentanoate + Thiamin diphosphate <=> 3-Methyl-1-hydroxybutyl-ThPP + CO2 (R07601, EC 1.2.4.4). Catalysed by 2-oxoisovalerate dehydrogenase E1 component subunit alpha: EEB18_018075.
  3-Methyl-1-hydroxybutyl-ThPP + Enzyme N6-(lipoyl)lysine <=> [Dihydrolipoyllysine-residue (2-methylpropanoyl)transferase] S-(3-methylbutanoyl)dihydrolipoyllysine + Thiamin diphosphate (R07602, EC 1.2.4.4). Catalysed by 2-oxoisovalerate dehydrogenase E1 component subunit alpha: EEB18_018075.
  Enzyme N6-(dihydrolipoyl)lysine => Enzyme N6-(lipoyl)lysine. Enzyme N6-(dihydrolipoyl)lysine + NAD+ <=> Enzyme N6-(lipoyl)lysine + NADH + H+ (R07618, EC 1.8.1.4). Catalysed by dihydrolipoyl dehydrogenase: lpdA (EEB18_006705), lpdA (EEB18_020415).
  3-Methylbutanoyl-CoA => 3-Methylcrotonyl-CoA. 3-Methylbutanoyl-CoA + FAD <=> 3-Methylcrotonyl-CoA + FADH2 (R04095, EC 1.3.8.7). Catalysed by acyl-CoA dehydrogenase: EEB18_003840, EEB18_020250.
  L-Leucine <=> 4-Methyl-2-oxopentanoate. L-Leucine + H2O + NAD+ <=> 4-Methyl-2-oxopentanoate + Ammonia + NADH + H+ (R01088, EC 1.4.1.9). Catalysed by leucine dehydrogenase: EEB18_012670.
  3-Methyl-2-oxobutanoic acid + Thiamin diphosphate => 2-Methyl-1-hydroxypropyl-ThPP. 3-Methyl-2-oxobutanoic acid + Thiamin diphosphate <=> 2-Methyl-1-hydroxypropyl-ThPP + CO2 (R07599, EC 1.2.4.4). Catalysed by 2-oxoisovalerate dehydrogenase E1 component subunit alpha: EEB18_018075.
  2-Methyl-1-hydroxypropyl-ThPP + Enzyme N6-(lipoyl)lysine <=> [Dihydrolipoyllysine-residue (2-methylpropanoyl)transferase] S-(2-methylpropanoyl)dihydrolipoyllysine + Thiamin diphosphate (R07600, EC 1.2.4.4). Catalysed by 2-oxoisovalerate dehydrogenase E1 component subunit alpha: EEB18_018075.
  (S)-3-Methyl-2-oxopentanoic acid + Thiamin diphosphate => 2-Methyl-1-hydroxybutyl-ThPP. (S)-3-Methyl-2-oxopentanoic acid + Thiamin diphosphate <=> 2-Methyl-1-hydroxybutyl-ThPP + CO2 (R07603, EC 1.2.4.4). Catalysed by 2-oxoisovalerate dehydrogenase E1 component subunit alpha: EEB18_018075.
  Enzyme N6-(lipoyl)lysine + 2-Methyl-1-hydroxybutyl-ThPP => [Dihydrolipoyllysine-residue (2-methylpropanoyl)transferase] S-(2-methylbutanoyl)dihydrolipoyllysine + Thiamin diphosphate. 2-Methyl-1-hydroxybutyl-ThPP + Enzyme N6-(lipoyl)lysine <=> [Dihydrolipoyllysine-residue (2-methylpropanoyl)transferase] S-(2-methylbutanoyl)dihydrolipoyllysine + Thiamin diphosphate (R07604, EC 1.2.4.4). Catalysed by 2-oxoisovalerate dehydrogenase E1 component subunit alpha: EEB18_018075.
  (S)-2-Methylbutanoyl-CoA => 2-Methylbut-2-enoyl-CoA. (S)-2-Methylbutanoyl-CoA + Acceptor <=> 2-Methylbut-2-enoyl-CoA + Reduced acceptor (R03172, EC 1.3.8.7). Catalysed by acyl-CoA dehydrogenase: EEB18_003840, EEB18_020250.
  2-Methylpropanoyl-CoA => 2-Methylprop-2-enoyl-CoA. 2-Methylpropanoyl-CoA + Acceptor <=> 2-Methylprop-2-enoyl-CoA + Reduced acceptor (R02661, EC 1.3.8.7). Catalysed by acyl-CoA dehydrogenase: EEB18_003840, EEB18_020250.
  (S)-3-Hydroxyisobutyrate <=> (S)-Methylmalonate semialdehyde. (S)-3-Hydroxyisobutyrate + NAD+ <=> (S)-Methylmalonate semialdehyde + NADH + H+ (R05066, EC 1.1.1.31). Catalysed by 3-hydroxyisobutyrate dehydrogenase: mmsB (EEB18_011160).
  (S)-Methylmalonate semialdehyde => Methylmalonate. (S)-Methylmalonate semialdehyde + NAD+ + H2O <=> Methylmalonate + NADH + H+ (R03869, EC 1.2.1.3). Catalysed by aldehyde dehydrogenase (NAD+): EEB18_020010.
  L-Valine <=> 3-Methyl-2-oxobutanoic acid. L-Valine + H2O + NAD+ <=> 3-Methyl-2-oxobutanoic acid + Ammonia + NADH + H+ (R01434, EC 1.4.1.9). Catalysed by leucine dehydrogenase: EEB18_012670.
  2-Methyl-3-oxopropanoate => Propanoyl-CoA. 2-Methyl-3-oxopropanoate + CoA + NAD+ <=> Propanoyl-CoA + CO2 + NADH + H+ (R00922, EC 1.2.1.27). Catalysed by malonate-semialdehyde dehydrogenase (acetylating) / methylmalonate-semialdehyde dehydrogenase: EEB18_011120.

Name of this pathway: Valine, leucine and isoleucine degradation - Sphingopyxis sp. OPL5
KEGG pathway spog00280
Class: Metabolism > Amino acid metabolism
